Tryptophan metabolism in Escherichia coli KTE217
Subsystem of AGORA2 Escherichia coli KTE217, a genome-scale metabolic model of Escherichia coli KTE217, version 2.01. It holds 18 reactions and 29 genes.

- 5-hydroxy-L-tryptophan + proton → Carbon dioxide + Serotonin in the cytosol. 5-Hydroxy-L-Tryptophan Decarboxy-Lyase (EC 4.1.1.28), encoded by WP_001005579.1 or A179_RS21825.
- 5-hydroxykynurenine + proton → 5-Hydroxykynurenamine + Carbon dioxide in the cytosol. 5-Hydroxykynurenamine Decarboxy-Lyase (EC 4.1.1.28), encoded by A179_RS21825 or WP_001005579.1.
- 2 Acetyl-CoA ⇌ Acetoacetyl-CoA + Coenzyme A in the cytosol. Acetyl Coenzyme A C-Acetyltransferase (EC 2.3.1.9), encoded by (WP_001525185.1 or A179_RS08150 or A179_RS22395 or A179_RS07580 or WP_000438703.1) or (WP_001525564.1 or A179_RS07580 or A179_RS22395 or WP_000786535.1 or A179_RS04755 or A179_RS08150).
- chorismate + L-glutamine → anthranilate + L-glutamate + proton + Pyruvate in the cytosol. anthranilate synthase (EC 4.1.3.27), encoded by 1181763.3.2192_1.peg or 1181763.3.2838_1.peg.
- anthranilate + 5-Phospho-alpha-D-ribose 1-diphosphate → Diphosphate + N-(5-Phospho-D-ribosyl)anthranilate in the cytosol. anthranilate phosphoribosyltransferase (EC 2.4.2.18), encoded by 1181763.3.2191_5.peg.
- N-(5-Phospho-D-ribosyl)anthranilate ⇌ 1-(2-Carboxyphenylamino)-1-deoxy-D-ribulose 5-phosphate in the cytosol. phosphoribosylanthranilate isomerase (EC 5.3.1.24), encoded by 1181763.3.2190_9_6.peg.
- 1-(2-Carboxyphenylamino)-1-deoxy-D-ribulose 5-phosphate + proton → C-(3-Indolyl)-glycerol 3-phosphate + Carbon dioxide + Water in the cytosol. indole-3-glycerol-phosphate synthase (EC 4.1.1.48), encoded by 1181763.3.2190_9_6.peg.
- C-(3-Indolyl)-glycerol 3-phosphate + L-serine → Glyceraldehyde 3-phosphate + Water + L-tryptophan in the cytosol. tryptophan synthase (indoleglycerol phosphate) (EC 4.2.1.20), encoded by 1181763.3.2188_10.peg or 1181763.3.2189_11.peg.
- C-(3-Indolyl)-glycerol 3-phosphate ⇌ Glyceraldehyde 3-phosphate + Indole in the cytosol. (1S,2R)-1-C-(indol-3-yl)glycerol 3-phosphate (EC 4.2.1.20), encoded by (A179_RS12510 and A179_RS12515) or A179_RS16920.
- Indole + L-serine → Water + L-tryptophan in the cytosol. tryptophan synthase (indole) (EC 4.2.1.122, 4.2.1.20), encoded by (A179_RS12515 and A179_RS12510) or A179_RS16920.
- proton + L-tryptophan → Carbon dioxide + Tryptamine in the cytosol. L-Tryptophan Decarboxy-Lyase (EC 4.1.1.28), encoded by A179_RS21825 or WP_001005579.1.
- O2 + L-tryptophan → Carbon dioxide + Water + Indole-3-acetamide in the cytosol. Tryptophan 2-monooxygenase (EC 1.13.12.3), no gene assigned.
- Water + L-tryptophan → Indole + Ammonium + Pyruvate in the cytosol. Tryptophanase (L-tryptophan) irreversible, no gene assigned.
- chorismate + Ammonium → anthranilate + Water + proton + Pyruvate in the cytosol. anthranilate synthase 2 (EC 4.1.3.27), encoded by (A179_RS12495 and A179_RS12500) or (WP_001524140.1 or A179_RS17010).
- 5-(beta-Formylethyl)-4,6-dihydroxypicolinate + Water + Nicotinamide adenine dinucleotide phosphate ⇌ 5-(beta-Carboxyethyl)-4,6-dihydroxypicolinate + 2 proton + Nicotinamide adenine dinucleotide phosphate - reduced in the cytosol. 5-(2-Formylethyl)-4,6-dihydroxypicolinate: NADP+ Oxidoreductase, encoded by WP_000799949.1 or WP_001289165.1 or A179_RS01835.
- 5-(beta-Formylethyl)-4,6-dihydroxypicolinate + Water + Nicotinamide adenine dinucleotide ⇌ 5-(beta-Carboxyethyl)-4,6-dihydroxypicolinate + 2 proton + Nicotinamide adenine dinucleotide - reduced in the cytosol. 5-(2-Formylethyl)-4,6-dihydroxypicolinate: NAD+ Oxidoreductase, encoded by A179_RS01835 or WP_000799949.1 or WP_001289165.1.
- 2 3-hydroxyanthranilate + 4 O2 → Cinnavalininate + 2 Hydrogen peroxide + 4 proton + 2 superoxide in the cytosol. Catalase (EC 1.11.1.6), encoded by A179_RS21895 or A179_RS10745.
- cis,cis-2-amino-3-(3-oxoprop-1-enyl)but-2-enedioate + proton → 2-aminomuconate 6-semialdehyde(1-) + Carbon dioxide in the cytosol. Picolinic Acid Decarboxylase (EC 4.1.1.45), encoded by WP_001265681.1.